# Citrate cycle (TCA cycle) - Mannheimia haemolytica D153
KEGG pathway mhae00020
Organism: Mannheimia haemolytica D153 (Prokaryotes > Bacteria > other Gammaproteobacteria > Mannheimia)
Genes are placed on KEGG's reference pathway by orthology. The organism may not use every step.
Class: Metabolism > Carbohydrate metabolism

The citrate cycle (TCA cycle, Krebs cycle) is an important aerobic pathway for the final steps of the oxidation of carbohydrates and fatty acids. The cycle starts with acetyl-CoA, the activated form of acetate, derived from glycolysis and pyruvate oxidation for carbohydrates and from beta oxidation of fatty acids. The two-carbon acetyl group in acetyl-CoA is transferred to the four-carbon compound of oxaloacetate to form the six-carbon compound of citrate. In a series of reactions two carbons in citrate are oxidized to CO2 and the reaction pathway supplies NADH for use in the oxidative phosphorylation and other metabolic processes. The pathway also supplies important precursor metabolites including 2-oxoglutarate. At the end of the cycle the remaining four-carbon part is transformed back to oxaloacetate. According to the genome sequence data, many organisms seem to lack genes for the full cycle, but contain genes for specific segments.

[Citrate cycle (TCA cycle, Krebs cycle) (module M00009, complete in this genome)]
Step 1: Acetyl-CoA + Oxaloacetate <=> Citrate. Citrate + CoA <=> Acetyl-CoA + H2O + Oxaloacetate (R00351, EC 2.3.3.1). Catalysed by citrate synthase: gltA (F382_01420).
Step 2: Citrate <=> Isocitrate. Citrate <=> cis-Aconitate + H2O (R01325, EC 4.2.1.3). Catalysed by aconitate hydratase 2 / 2-methylisocitrate dehydratase: F382_01410. Then: Isocitrate <=> cis-Aconitate + H2O (R01900, EC 4.2.1.3). Catalysed by aconitate hydratase 2 / 2-methylisocitrate dehydratase: F382_01410. Alternatively: Citrate <=> Isocitrate (R01324, EC 4.2.1.3). Catalysed by aconitate hydratase 2 / 2-methylisocitrate dehydratase: F382_01410.
Step 3: Isocitrate => 2-Oxoglutarate. Isocitrate + NADP+ <=> Oxalosuccinate + NADPH + H+ (R01899, EC 1.1.1.42). Catalysed by isocitrate dehydrogenase: F382_01415. Then: Oxalosuccinate <=> 2-Oxoglutarate + CO2 (R00268, EC 1.1.1.42). Catalysed by isocitrate dehydrogenase: F382_01415. Alternatively: Isocitrate + NADP+ <=> 2-Oxoglutarate + CO2 + NADPH + H+ (R00267, EC 1.1.1.42). Catalysed by isocitrate dehydrogenase: F382_01415.
Step 4: 2-Oxoglutarate + Enzyme N6-(lipoyl)lysine => [Dihydrolipoyllysine-residue succinyltransferase] S-succinyldihydrolipoyllysine. 2-Oxoglutarate + Thiamin diphosphate <=> 3-Carboxy-1-hydroxypropyl-ThPP + CO2 (R00621, EC 1.2.4.2). Catalysed by 2-oxoglutarate dehydrogenase E1 component: F382_02350. Then: 3-Carboxy-1-hydroxypropyl-ThPP + Enzyme N6-(lipoyl)lysine <=> [Dihydrolipoyllysine-residue succinyltransferase] S-succinyldihydrolipoyllysine + Thiamin diphosphate (R03316, EC 1.2.4.2). Catalysed by 2-oxoglutarate dehydrogenase E1 component: F382_02350. Alternatively: 2-Oxoglutarate + Enzyme N6-(lipoyl)lysine <=> [Dihydrolipoyllysine-residue succinyltransferase] S-succinyldihydrolipoyllysine + CO2 (R01700, EC 1.2.4.2). Catalysed by 2-oxoglutarate dehydrogenase E1 component: F382_02350.
Step 5: [Dihydrolipoyllysine-residue succinyltransferase] S-succinyldihydrolipoyllysine <=> Succinyl-CoA + Enzyme N6-(dihydrolipoyl)lysine. Succinyl-CoA + Enzyme N6-(dihydrolipoyl)lysine <=> CoA + [Dihydrolipoyllysine-residue succinyltransferase] S-succinyldihydrolipoyllysine (R02570, EC 2.3.1.61). Catalysed by 2-oxoglutarate dehydrogenase E2 component (dihydrolipoamide succinyltransferase): F382_02355.
Step 6: Enzyme N6-(dihydrolipoyl)lysine <=> Enzyme N6-(lipoyl)lysine. Enzyme N6-(dihydrolipoyl)lysine + NAD+ <=> Enzyme N6-(lipoyl)lysine + NADH + H+ (R07618, EC 1.8.1.4). Catalysed by dihydrolipoyl dehydrogenase: F382_00180.
Step 7: Succinyl-CoA <=> Succinate. ATP + Succinate + CoA <=> ADP + Orthophosphate + Succinyl-CoA (R00405, EC 6.2.1.5). Catalysed by succinyl-CoA synthetase alpha subunit: F382_02365; succinyl-CoA synthetase beta subunit: sucC (F382_02360).
Step 8: Succinate <=> Fumarate. Quinone + Succinate <=> Hydroquinone + Fumarate (R02164, EC 1.3.5.1). Catalysed by succinate dehydrogenase flavoprotein subunit: F382_08470; succinate dehydrogenase iron-sulfur subunit: F382_08475; succinate dehydrogenase subunit C: F382_08480; succinate dehydrogenase subunit D: F382_08485.
Step 9: Fumarate <=> (S)-Malate. (S)-Malate <=> Fumarate + H2O (R01082, EC 4.2.1.2). Catalysed by fumarate hydratase, class II: F382_08555.
Step 10: (S)-Malate <=> Oxaloacetate. (S)-Malate + NAD+ <=> Oxaloacetate + NADH + H+ (R00342, EC 1.1.1.37). Catalysed by malate dehydrogenase: F382_05065.

[Pyruvate oxidation, pyruvate => acetyl-CoA (module M00307, complete in this genome)]
Step 1: Pyruvate + Thiamin diphosphate => 2-(alpha-Hydroxyethyl)thiamine diphosphate. Pyruvate + Thiamin diphosphate <=> 2-(alpha-Hydroxyethyl)thiamine diphosphate + CO2 (R00014, EC 1.2.4.1). Catalysed by pyruvate dehydrogenase E1 component: aceE (F382_00170).
Step 2: 2-(alpha-Hydroxyethyl)thiamine diphosphate + Enzyme N6-(lipoyl)lysine <=> [Dihydrolipoyllysine-residue acetyltransferase] S-acetyldihydrolipoyllysine + Thiamin diphosphate (R03270, EC 1.2.4.1). Catalysed by pyruvate dehydrogenase E1 component: aceE.
Step 3: [Dihydrolipoyllysine-residue acetyltransferase] S-acetyldihydrolipoyllysine <=> Acetyl-CoA + Enzyme N6-(dihydrolipoyl)lysine. Acetyl-CoA + Enzyme N6-(dihydrolipoyl)lysine <=> CoA + [Dihydrolipoyllysine-residue acetyltransferase] S-acetyldihydrolipoyllysine (R02569, EC 2.3.1.12). Catalysed by pyruvate dehydrogenase E2 component (dihydrolipoyllysine-residue acetyltransferase): aceF (F382_00175).
  Alternative to steps 1-3: Pyruvate => Acetyl-CoA. Pyruvate + CoA + NAD+ <=> Acetyl-CoA + CO2 + NADH + H+ (R00209, EC 1.2.1.104). Catalysed by pyruvate dehydrogenase E1 component: aceE; dihydrolipoyl dehydrogenase: F382_00180; pyruvate dehydrogenase E2 component (dihydrolipoyllysine-residue acetyltransferase): aceF.
Step 4: Enzyme N6-(dihydrolipoyl)lysine <=> Enzyme N6-(lipoyl)lysine. Reaction R07618 (F382_00180), as in step 6 of module M00009.

[Further reactions]
  Oxaloacetate => Phosphoenolpyruvate. ATP + Oxaloacetate <=> ADP + Phosphoenolpyruvate + CO2 (R00341, EC 4.1.1.49). Catalysed by phosphoenolpyruvate carboxykinase (ATP): F382_13095.

[Compounds on the reference map, across all species]
Pyruvate; Acetyl-CoA; 2-Oxoglutarate; Oxaloacetate; Succinate; Thiamin diphosphate; Phosphoenolpyruvate; Succinyl-CoA; Fumarate; (S)-Malate; Citrate; Isocitrate; cis-Aconitate; 2-(alpha-Hydroxyethyl)thiamine diphosphate; Oxalosuccinate; 3-Carboxy-1-hydroxypropyl-ThPP; Enzyme N6-(lipoyl)lysine; Enzyme N6-(dihydrolipoyl)lysine; [Dihydrolipoyllysine-residue succinyltransferase] S-succinyldihydrolipoyllysine; [Dihydrolipoyllysine-residue acetyltransferase] S-acetyldihydrolipoyllysine

[Modules complete in this genome]
  Citrate cycle, first carbon oxidation, oxaloacetate => 2-oxoglutarate (M00010)
  Citrate cycle, second carbon oxidation, 2-oxoglutarate => oxaloacetate (M00011)
  Gluconeogenesis, oxaloacetate => fructose-6P (M00003)
  Citrate cycle (TCA cycle, Krebs cycle) (M00009)
  Pyruvate oxidation, pyruvate => acetyl-CoA (M00307)

[Related pathways]
  Glycolysis / Gluconeogenesis; Ascorbate and aldarate metabolism; Fatty acid biosynthesis; Fatty acid degradation; Oxidative phosphorylation; Arginine biosynthesis; Alanine, aspartate and glutamate metabolism; Valine, leucine and isoleucine degradation; Tyrosine metabolism; D-Amino acid metabolism; Glyoxylate and dicarboxylate metabolism
